Lactobacillus plantarum strain CIF17AN8 (Tjmoutinho/Lactobacillus): Aminobenzoate degradation
Organism: Lactiplantibacillus plantarum
3 reactions and 2 genes.
The model file names no subsystems; reactions are grouped by the subsystem or pathway that their identifiers have in BiGG, VMH, KEGG or MetaCyc, so a group may be only a fragment of its pathway.

1. Acylamide aminohydrolase, EC 3.5.1.4
   H2O + Benzamide → NH3 + Benzoate  (cytosol)
   Genes: 1590_._347_._peg_._2007

2. rxn03721, EC 3.1.8.1
   H2O + DNTP ⇌ H+ + PNP + DETP  (cytosol)
   Genes: 1590_._347_._peg_._1160

3. rxn03837, EC 3.1.8.1
   H2O + Paraoxon ⇌ H+ + PNP + Diethylphosphoric acid  (cytosol)
   Genes: 1590_._347_._peg_._1160

Genes: 1590_._347_._peg_._2007, 1590_._347_._peg_._1160